Cardiolipin Biosynthesis CL(14:1(11Z)/16:0/18:0/22:1(11Z)) (SMP0009164, PW010022)

Organism: Saccharomyces cerevisiae
Category: Metabolite Pathway / Metabolic

Summary:
The biosynthesis of cardiolipin (CL) begins in the endoplasmic reticulum. Glycerone phosphate interacts with an NADPH resulting in the release of NADP and glycerol 3-phosphate. Glycerol 3-phosphate reacts with glycerol-3-phosphate O-acyltransferase resulting in the release of 1-acyl-sn-glycerol 3-phosphate (lysophosphatidic acid or LysoPA). The resulting compound reacts with an acyl-CoA via lysophosphatidate acyltransferase, resulting in the release of a phosphatidic acid (PA or 1,2-diacyl-sn-glycerol 3-phosphate). Phosphatidic acid is transported to the mitochondrial outer membrane. Once in, it gets transported into the mitochondrial inner membrane. The phosphatidic acid reacts with cytidine triphosphate through a phosphatidate cytidyltransferase resulting in the release of a CDP-diacylglycerol (CDP-DG). The resulting compound reacts with a glycerol 3-phosphate through a CDP-diacylglycerol-glycerol-3-phosphate 3-phosphatidyltransferase resulting in the release of cytidine monophosphate and phosphatidylglycerophosphate (PGP). PGP reacts with phosphatidylglycerophosphatase GEP4 resulting in the release of phosphatidylglycerol (PG). PG reacts with a CDP-DG through a cardiolipin synthase resulting in the release of CL and cytidine monophosphate. Cardiolipin remodelling begins with the removal of an acyl chain to form 1-monolysocardiolipin (1-MLCL) via the lipase Cld1p. This is followed by the enzyme Taz1p transferring an acyl chain from a phospholipid (e.g. phosphatidylcholine) to reform cardiolipin.

Reactions:
1. Hydrogen Ion + Glycerone phosphate + NADPH => NADP + Glycerol 3-phosphate
2. (2E)-Hexadecenoyl-CoA + Glycerol 3-phosphate => Coenzyme A + 1-palmitoylglycerol 3-phosphate; catalyst: Glycerol-3-phosphate O-acyltransferase (GPT2, SCT1)
3. Palmityl-CoA + 1-palmitoylglycerol 3-phosphate => Coenzyme A + PA(14:1(11Z)/16:0); catalyst: oleoyl-CoA: lysophosphatidate acyltransferase (LOA1, ALE1, TGL4, SLC1, TGL5)
4. Transport: PA(14:1(11Z)/16:0) [Mitochondrial Outer Membrane] => PA(14:1(11Z)/16:0) [Inner Membrane]; transporter: Ups1/Mdm35p heterodimer (UPS1, MDM35)
5. Transport: PA(14:1(11Z)/16:0) [Endoplasmic Reticulum] => PA(14:1(11Z)/16:0) [Mitochondrial Outer Membrane]; transporter: ERMES COMPLEX (MMM1, MDM12, MDM10, MDM34)
6. PA(14:1(11Z)/16:0) + Cytidine triphosphate + Hydrogen Ion => CDP-DG(14:1(11Z)/16:0) + Pyrophosphate; catalyst: Phosphatidate cytidylyltransferase (CDS1, TAM41); EC 2.7.7.41
7. CDP-DG(14:1(11Z)/16:0) + Glycerol 3-phosphate => Cytidine monophosphate + PGP(14:1(11Z)/16:0) + Hydrogen Ion; catalyst: CDP-diacylglycerol--glycerol-3-phosphate 3-phosphatidyltransferase (PGS1); EC 2.7.8.5
8. Water + PGP(14:1(11Z)/16:0) => PG(14:1(11Z)/16:0) + Phosphate; catalyst: Phosphatidylglycerophosphatase GEP4, mitochondrial (GEP4); EC 3.1.3.27
9. PG(14:1(11Z)/16:0) + CDP-DG(16:0/16:0) => Cytidine monophosphate + Hydrogen Ion + CL(14:1(11Z)/16:0/18:0/22:1(11Z)); catalyst: Cardiolipin synthase (CMP-forming) (CRD1); EC 2.7.8.41
10. CL(14:1(11Z)/16:0/18:0/22:1(11Z)) => CL(14:1(11Z)/16:0/18:0/22:1(11Z)) (the change is not specified)
11. CL(14:1(11Z)/16:0/18:0/22:1(11Z)) => 1-MLCL(0:0/16:0/16:0/16:0); catalyst: lipase Cldp1 (CENPK1137D_3078)
12. 1-MLCL(0:0/16:0/16:0/16:0) => 2-MLCL(16:0/16:0/16:0/0:0)
13. 2-MLCL(16:0/16:0/16:0/0:0) => 2-MLCL(16:0/16:0/16:0/0:0) (the change is not specified)
14. 2-MLCL(16:0/16:0/16:0/0:0) => CL(14:1(11Z)/16:0/18:0/22:1(11Z)); catalyst: transacylase Taz1p (CENPK1137D_1833)

Proteins:
Glycerol-3-phosphate O-acyltransferase 2 (GPT2, P36148); Glycerol-3-phosphate O-acyltransferase 1 (SCT1, P32784); acyl-CoA:lyso-phospholipid acyltransferase (ALE1, Q08548); Probable 1-acyl-sn-glycerol-3-phosphate acyltransferase (SLC1, P33333); Lipase 4 (TGL4, P36165); Lysophosphatidic acid:oleoyl-CoA acyltransferase 1 (LOA1, Q06508); Lipase 5 (TGL5, Q12043); CDP-diacylglycerol--glycerol-3-phosphate 3-phosphatidyltransferase (PGS1, P25578); Phosphatidate cytidylyltransferase, mitochondrial (TAM41, P53230); Phosphatidylglycerophosphatase GEP4, mitochondrial (GEP4, P38812); Protein UPS1, mitochondrial (UPS1, Q05776); Mitochondrial distribution and morphology protein 34 (MDM34, P53083); Phosphatidate cytidylyltransferase (CDS1, P38221); Mitochondrial distribution and morphology protein 35 (MDM35, O60200); Maintenance of mitochondrial morphology protein 1 (MMM1, P41800); Mitochondrial distribution and morphology protein 10 (MDM10, P18409); Mitochondrial distribution and morphology protein 12 (MDM12, Q92328); Cardiolipin synthase (CMP-forming) (CRD1, Q07560); lipase Cldp1 (CENPK1137D_3078, N1P9W4); transacylase Taz1p (CENPK1137D_1833, N1NWI7)

Metabolites:
(2E)-Hexadecenoyl-CoA; 1-MLCL(0:0/16:0/16:0/16:0); 1-palmitoylglycerol 3-phosphate; 2-MLCL(16:0/16:0/16:0/0:0); CDP-DG(14:1(11Z)/16:0); CDP-DG(16:0/16:0); CL(14:1(11Z)/16:0/18:0/22:1(11Z)); Coenzyme A; Cytidine monophosphate; Cytidine triphosphate; Glycerol 3-phosphate; Glycerone phosphate; Hydrogen Ion; NADP; NADPH; PA(14:1(11Z)/16:0); PG(14:1(11Z)/16:0); PGP(14:1(11Z)/16:0); Palmityl-CoA; Phosphate; Pyrophosphate; Water

References:
PMID 8196651, PMID 7961476, PMID 15210723, PMID 7476212, PMID 8789261, PMID 9169874, PMID 11544256, PMID 8196765, PMID 24374639, PMID 7608137, PMID 1332308, PMID 8972579, PMID 8203164